Membrane Lipid Metabolism in an organism or community that the file does not name
Subsystem of YH_bin_27_pep (JianfengLiu1/Biohydrogen_GEMs_iMeta), a genome-scale metabolic model of an organism or community that the file does not name. It holds 28 reactions and 5 genes.
The model file names no subsystems; reactions are grouped by the subsystem or pathway that their identifiers have in BiGG, VMH, KEGG or MetaCyc, so a group may be only a fragment of its pathway.

- 2 Acetyl-CoA ⇌ Acetoacetyl-CoA + Coenzyme A in the cytosol. Acetyl-CoA C-acetyltransferase (EC 2.3.1.9), no gene assigned. Rhea 21036, 21037; KEGG R00238; MetaNetX MNXR95194.
- Acetyl-CoA + Hexanoyl-CoA (n-C6:0CoA) ⇌ 3-Oxooctanoyl-CoA + Coenzyme A in the cytosol. Acetyl-CoA C-acyltransferase (hexanoyl-CoA) (r) (EC 2.3.1.9), no gene assigned. MetaNetX MNXR95197.
- 3-Oxooctanoyl-CoA + H+ + Nicotinamide adenine dinucleotide - reduced ⇌ (S)-3-Hydroxyoctanoyl-CoA + Nicotinamide adenine dinucleotide in the cytosol. 3-hydroxyacyl-CoA dehydrogenase (3-oxooctanoyl-CoA) (EC 1.1.1.211, 1.1.1.35), no gene assigned. Rhea 31195, 31196; KEGG R04745; MetaNetX MNXR100544.
- (S)-3-Hydroxyoctanoyl-CoA ⇌ H2O + Trans-Oct-2-enoyl-CoA in the cytosol. 3-hydroxyacyl-CoA dehydratase (3-hydroxyoctanoyl-CoA) (EC 4.2.1.17, 4.2.1.74), encoded by YH_bin_27_GM000858. Rhea 31199, 31200; KEGG R04746; MetaNetX MNXR97888.
- Flavin adenine dinucleotide oxidized + Octanoyl-CoA (n-C8:0CoA) ⇌ Flavin adenine dinucleotide reduced + Trans-Oct-2-enoyl-CoA in the cytosol. Acyl-CoA dehydrogenase (octanoyl-CoA) (EC 1.3.3.6, 1.3.8.7, 1.3.8.8, 1.3.99.-, 1.3.99.3), encoded by YH_bin_27_GM001499. Rhea 30943, 30944; KEGG R03777; MetaNetX MNXR95304.
- Acetyl-CoA + ATP + Bicarbonate → ADP + H+ + Malonyl CoA + Phosphate in the cytosol. Acetyl-CoA carboxylase (EC 6.4.1.2), encoded by YH_bin_27_GM000160 or YH_bin_27_GM000161. Rhea 11308, 11309; KEGG R00742; MetaNetX MNXR95219.
- Acyl carrier protein + Malonyl CoA ⇌ Coenzyme A + Malonyl-[acyl-carrier protein] in the cytosol. Malonyl-CoA-ACP transacylase (EC 2.3.1.-, 2.3.1.0, 2.3.1.39, 2.3.1.85, 2.3.1.86), encoded by YH_bin_27_GM001283. KEGG R01626; MetaNetX MNXR101421.
- Flavin adenine dinucleotide oxidized + Hexanoyl-CoA (n-C6:0CoA) ⇌ Flavin adenine dinucleotide reduced + Trans-Hex-2-enoyl-CoA in the cytosol. Acyl-CoA dehydrogenase (hexanoyl-CoA) (EC 1.3.99.3), encoded by YH_bin_27_GM001499. MetaNetX MNXR95303.
- (S)-3-Hydroxyhexanoyl-CoA ⇌ H2O + Trans-Hex-2-enoyl-CoA in the cytosol. 3-hydroxyacyl-CoA dehydratase (3-hydroxyhexanoyl-CoA) (EC 4.2.1.17, 4.2.1.74), encoded by YH_bin_27_GM000858. Rhea 30547, 30548; KEGG R04749; MetaNetX MNXR97886.
- Decanoyl-CoA (n-C10:0CoA) + Flavin adenine dinucleotide oxidized ⇌ Trans-Dec-2-enoyl-CoA + Flavin adenine dinucleotide reduced in the cytosol. Acyl-CoA dehydrogenase (decanoyl-CoA) (EC 1.3.99.3), encoded by YH_bin_27_GM001499. MetaNetX MNXR95298.
- (S)-3-Hydroxydecanoyl-CoA ⇌ Trans-Dec-2-enoyl-CoA + H2O in the cytosol. 3-hydroxyacyl-CoA dehydratase (3-hydroxydecanoyl-CoA) (EC 4.2.1.17, 4.2.1.74), encoded by YH_bin_27_GM000858. Rhea 31191, 31192; KEGG R04744; MetaNetX MNXR97889.
- Dodecanoyl-CoA (n-C12:0CoA) + Flavin adenine dinucleotide oxidized ⇌ Trans-Dodec-2-enoyl-CoA + Flavin adenine dinucleotide reduced in the cytosol. Acyl-CoA dehydrogenase (dodecanoyl-CoA) (EC 1.3.3.6, 1.3.8.7, 1.3.8.8, 1.3.99.-, 1.3.99.3), encoded by YH_bin_27_GM001499. Rhea 31039, 31040; KEGG R03857; MetaNetX MNXR95299.
- (S)-3-Hydroxydodecanoyl-CoA ⇌ Trans-Dodec-2-enoyl-CoA + H2O in the cytosol. 3-hydroxyacyl-CoA dehydratase (3-hydroxydodecanoyl-CoA) (EC 4.2.1.17, 4.2.1.74), encoded by YH_bin_27_GM000858. Rhea 31075, 31076; KEGG R04170; MetaNetX MNXR97890.
- Flavin adenine dinucleotide oxidized + Tetradecanoyl-CoA (n-C14:0CoA) ⇌ Flavin adenine dinucleotide reduced + Trans-Tetradec-2-enoyl-CoA in the cytosol. Acyl-CoA dehydrogenase (tetradecanoyl-CoA) (EC 1.3.3.6, 1.3.8.7, 1.3.8.8, 1.3.8.9, 1.3.99.-, 1.3.99.3), encoded by YH_bin_27_GM001499. Rhea 28358, 28359; KEGG R03990; MetaNetX MNXR95300.
- Tetradecenoyl-CoA (n-C14:1CoA) ⇌ Trans-Tetradec-2-enoyl-CoA in the cytosol. 3-cis-2-trans-enoyl-CoA isomerase (EC 5.3.3.8), encoded by YH_bin_27_GM000858. MetaNetX MNXR96940.
- (S)-3-Hydroxytetradecanoyl-CoA ⇌ H2O + Trans-Tetradec-2-enoyl-CoA in the cytosol. 3-hydroxyacyl-CoA dehydratase (3-hydroxytetradecanoyl-CoA) (EC 4.2.1.17, 4.2.1.74), encoded by YH_bin_27_GM000858. Rhea 31171, 31172; KEGG R04740; MetaNetX MNXR97891.
- Flavin adenine dinucleotide oxidized + Palmitoyl-CoA (n-C16:0CoA) ⇌ Flavin adenine dinucleotide reduced + Trans-Hexadec-2-enoyl-CoA in the cytosol. Acyl-CoA dehydrogenase (hexadecanoyl-CoA) (EC 1.3.3.6, 1.3.8.7, 1.3.8.8, 1.3.8.9, 1.3.99.-, 1.3.99.3), encoded by YH_bin_27_GM001499. Rhea 30747, 30748; KEGG R01279; MetaNetX MNXR95301.
- Hexadecenoyl-CoA (n-C16:1CoA) ⇌ Trans-Hexadec-2-enoyl-CoA in the cytosol. 3-cis-2-trans-enoyl-CoA isomerase (EC 5.3.3.8), encoded by YH_bin_27_GM000858. MetaNetX MNXR96941.
- Flavin adenine dinucleotide oxidized + Stearoyl-CoA (n-C18:0CoA) ⇌ Flavin adenine dinucleotide reduced + Trans-Octadec-2-enoyl-CoA in the cytosol. Acyl-CoA dehydrogenase (octadecanoyl-CoA), encoded by YH_bin_27_GM001499. Rhea 40843, 40844; MetaNetX MNXR95317.
- Octadecenoyl-CoA (n-C18:1CoA) ⇌ Trans-Octadec-2-enoyl-CoA in the cytosol. 3-cis-2-trans-enoyl-CoA isomerase (EC 5.3.3.8), encoded by YH_bin_27_GM000858. MetaNetX MNXR96942.
- (S)-3-Hydroxybutanoyl-CoA ⇌ Crotonoyl-CoA + H2O in the cytosol. 3-hydroxyacyl-CoA dehydratase (3-hydroxybutanoyl-CoA) (EC 4.2.1.150, 4.2.1.17, 4.2.1.55), encoded by YH_bin_27_GM000858. Rhea 26558, 26559; KEGG R03026; MetaNetX MNXR97883.
- Crotonoyl-CoA + Flavin adenine dinucleotide reduced → Butanoyl-CoA + Flavin adenine dinucleotide oxidized in the cytosol. Acyl-CoA dehydrogenase (butanoyl-CoA), encoded by YH_bin_27_GM001499.
- Acetyl-CoA + Butanoyl-CoA ⇌ 3-Oxohexanoyl-CoA + Coenzyme A in the cytosol. Acetyl-CoA C-acyltransferase (butanoyl-CoA) (r) (EC 2.3.1.16, 2.3.1.9), no gene assigned. Rhea 31111, 31112; KEGG R01177; MetaNetX MNXR95196.
- 3-Oxohexanoyl-CoA + H+ + Nicotinamide adenine dinucleotide - reduced ⇌ (S)-3-Hydroxyhexanoyl-CoA + Nicotinamide adenine dinucleotide in the cytosol. 3-hydroxyacyl-CoA dehydrogenase (3-oxohexanoyl-CoA) (EC 1.1.1.211, 1.1.1.35), no gene assigned. Rhea 31143, 31144; KEGG R04748; MetaNetX MNXR100543.
- Butanoyl-CoA + Flavin adenine dinucleotide oxidized → Crotonoyl-CoA + Flavin adenine dinucleotide reduced in the cytosol. Acyl-CoA dehydrogenase (butanoyl-CoA) (EC 1.3.3.6, 1.3.8.1, 1.3.8.7, 1.3.99.-, 1.3.99.3), encoded by YH_bin_27_GM001499. Rhea 24004, 24005; KEGG R01175; MetaNetX MNXR95302.
- 3-Oxodecanoyl-CoA + H+ + Nicotinamide adenine dinucleotide - reduced ⇌ (S)-3-Hydroxydecanoyl-CoA + Nicotinamide adenine dinucleotide in the cytosol. 3-hydroxyacyl-CoA dehydrogenase (3-oxodecanoyl-CoA) (EC 1.1.1.211, 1.1.1.35), no gene assigned. Rhea 31187, 31188; KEGG R04743; MetaNetX MNXR100545.
- 3-Oxododecanoyl-CoA + H+ + Nicotinamide adenine dinucleotide - reduced ⇌ (S)-3-Hydroxydodecanoyl-CoA + Nicotinamide adenine dinucleotide in the cytosol. 3-hydroxyacyl-CoA dehydrogenase (3-oxododecanoyl-CoA) (EC 1.1.1.211, 1.1.1.35), no gene assigned. Rhea 31179, 31180; KEGG R04741; MetaNetX MNXR100546.
- 3-Oxotetradecanoyl-CoA + H+ + Nicotinamide adenine dinucleotide - reduced ⇌ (S)-3-Hydroxytetradecanoyl-CoA + Nicotinamide adenine dinucleotide in the cytosol. 3-hydroxyacyl-CoA dehydrogenase (3-oxotetradecanoyl-CoA) (EC 1.1.1.211, 1.1.1.35), no gene assigned. Rhea 31167, 31168; KEGG R04739; MetaNetX MNXR100547.

Genes: YH_bin_27_GM000160, YH_bin_27_GM000161, YH_bin_27_GM001499, YH_bin_27_GM000858, YH_bin_27_GM001283